154 (SBRG/bigg_models): Lipopolysaccharide Biosynthesis / Recycling
Organism: an organism or community that the file does not name
56 reactions and 43 genes.

reaction | equation | compartment | EC | gene rule | PMID
COLIPAabcpp: Core oligosaccharide lipid A transport via ABC system (periplasm) | ATP [cytosol] + H2O [cytosol] + core oligosaccharide lipid A [cytosol] => ADP [cytosol] + core oligosaccharide lipid A [periplasm] + H+ [cytosol] + Phosphate [cytosol] | several | - | G2583_1149 | -
COLIPAKpp: Lipid A core kinase (periplasm) | core oligosaccharide lipid A + Undecaprenyl diphosphate => core oligosaccharide lipid A diphosphate + Undecaprenyl phosphate | periplasm | - | G2583_2717 | -
COLIPAPabctex: Core oligosaccharide lipid A diphosphate transport via ABC system (periplasm to extracellular) | ATP [cytosol] + core oligosaccharide lipid A diphosphate [periplasm] + H2O [cytosol] => Phosphate [cytosol] + H+ [cytosol] + core oligosaccharide lipid A diphosphate [extracellular] + ADP [cytosol] | several | - | G2583_3925 and G2583_3926 and G2583_3924 and G2583_5091 and G2583_5092 | -
UDCPPtppi: Undecaprenyl phosphate transport (cytoplasm to periplasm) | Undecaprenyl phosphate [periplasm] => Undecaprenyl phosphate [cytosol] | several | - | - | -
UPLA4FNT: Undecaprenyl phosphate-L-Ara4FN transferase | uridine 5''-diphospho-{beta}-4-deoxy-4-formamido-L-arabinose + Undecaprenyl phosphate => UDP + undecaprenyl phosphate-4-amino-4-formyl-L-arabinose | cytosol | - | G2583_2794 | -
UPLA4FNF: Undecaprenyl phosphate-L-Ara4FN formylase | H2O + undecaprenyl phosphate-4-amino-4-formyl-L-arabinose => undecaprenyl phosphate-4-amino-4-deoxy-L-arabinose + Formate | cytosol | - | G2583_2796 | -
ULA4Ntppi: Transport (cytoplasm to periplasm) | undecaprenyl phosphate-4-amino-4-deoxy-L-arabinose [cytosol] => undecaprenyl phosphate-4-amino-4-deoxy-L-arabinose [periplasm] | several | - | G2583_2798 and G2583_2799 | -
LA4NTpp | core oligosaccharide lipid A + undecaprenyl phosphate-4-amino-4-deoxy-L-arabinose => Undecaprenyl phosphate + 4-Amino-4-deoxy-L-arabinose modified core oligosaccharide lipid A | periplasm | - | G2583_2797 | -
ACOLIPAabctex: Arabinose modified core oligosaccharide lipid A transport via ABC system (periplasm to extracellular) | H2O [cytosol] + ATP [cytosol] + 4-Amino-4-deoxy-L-arabinose modified core oligosaccharide lipid A [periplasm] => ADP [cytosol] + H+ [cytosol] + Phosphate [cytosol] + 4-Amino-4-deoxy-L-arabinose modified core oligosaccharide lipid A [extracellular] | several | - | G2583_3925 and G2583_3926 and G2583_3924 and G2583_5091 and G2583_5092 | -
COLIPAabctex: Core oligosaccharide lipid A transport via ABC system (periplasm to extracellular) | ATP [cytosol] + H2O [cytosol] + core oligosaccharide lipid A [periplasm] => Phosphate [cytosol] + core oligosaccharide lipid A [extracellular] + H+ [cytosol] + ADP [cytosol] | several | - | G2583_3925 and G2583_3926 and G2583_3924 and G2583_5091 and G2583_5092 | -
LIPAHT2ex: Core oligosaccharide lipid A:hexadecanoate transferase (n-C16:0) (extracellular membrane) | Hexadecanoate (n-C16:0) + H+ + core oligosaccharide lipid A => H2O + hepta-acylated core oligosaccharide lipid A (E. coli) | extracellular | - | G2583_0786 | -
ECA4COLIPAabctex: Enterobacterial common antigen (x4) core oligosaccharide lipid A transport via ABC system (periplasm to extracellular) | H2O [cytosol] + ATP [cytosol] + (enterobacterial common antigen)x4 core oligosaccharide lipid A [periplasm] => Phosphate [cytosol] + ADP [cytosol] + H+ [cytosol] + (enterobacterial common antigen)x4 core oligosaccharide lipid A [extracellular] | several | - | G2583_3925 and G2583_3926 and G2583_3924 and G2583_5091 and G2583_5092 | -
ECAtpp: Enterobacterial common antigen transferase (flippase, cytoplasm to periplasm) | Undecaprenyl-diphospho N-acetylglucosamine-N-acetylmannosaminuronate-N-acetamido-4,6-dideoxy-D-galactose [cytosol] => Undecaprenyl-diphospho N-acetylglucosamine-N-acetylmannosaminuronate-N-acetamido-4,6-dideoxy-D-galactose [periplasm] | several | - | G2583_4586 | -
ECAP1pp: Enterobacterial common antigen polymerase (periplasm) | 2 Undecaprenyl-diphospho N-acetylglucosamine-N-acetylmannosaminuronate-N-acetamido-4,6-dideoxy-D-galactose => H+ + Undecaprenyl diphosphate + (enterobacterial common antigen)x2 undecaprenyl-diphosphate | periplasm | - | G2583_4588 and G2583_4579 | -
ECAP2pp: Enterobacterial common antigen polymerase (periplasm) | (enterobacterial common antigen)x2 undecaprenyl-diphosphate + Undecaprenyl-diphospho N-acetylglucosamine-N-acetylmannosaminuronate-N-acetamido-4,6-dideoxy-D-galactose => (enterobacterial common antigen)x3 undecaprenyl-diphosphate + H+ + Undecaprenyl diphosphate | periplasm | - | G2583_4588 and G2583_4579 | -
ECAP3pp: Enterobacterial common antigen polymerase (periplasm) | Undecaprenyl-diphospho N-acetylglucosamine-N-acetylmannosaminuronate-N-acetamido-4,6-dideoxy-D-galactose + (enterobacterial common antigen)x3 undecaprenyl-diphosphate => H+ + (enterobacterial common antigen)x4 undecaprenyl-diphosphate + Undecaprenyl diphosphate | periplasm | - | G2583_4588 and G2583_4579 | -
GLCTR1: Glucosyltransferase I (LPS core synthesis) | UDPglucose + inner core oligosaccharide lipid A (E coli) => glucosyl-inner core oligosaccharide lipid A + H+ + UDP | cytosol | - | G2583_4367 | -
K2L4Aabctex: KDO(2)-lipid IV A transport via ABC system (periplasm to extracellular) | H2O [cytosol] + ATP [cytosol] + KDO(2)-lipid IV(A) [periplasm] => Phosphate [cytosol] + KDO(2)-lipid IV(A) [extracellular] + H+ [cytosol] + ADP [cytosol] | several | - | G2583_3925 and G2583_3926 and G2583_3924 and G2583_5091 and G2583_5092 | -
KDOPS: 3-deoxy -D-manno-octulosonic -acid 8-phosphate synthase | H2O + Phosphoenolpyruvate + D-Arabinose 5-phosphate => Phosphate + 3-Deoxy-D-manno-octulosonate 8-phosphate | cytosol | 2.5.1.55 | G2583_1486 | -
KDOPP: 3-deoxy-manno-octulosonate-8-phosphatase | 3-Deoxy-D-manno-octulosonate 8-phosphate + H2O => 3-Deoxy-D-manno-2-octulosonate + Phosphate | cytosol | 3.1.3.45 | G2583_3923 | -
KDOCT2: 3-deoxy-manno-octulosonate cytidylyltransferase | 3-Deoxy-D-manno-2-octulosonate + CTP => Diphosphate + CMP-3-deoxy-D-manno-octulosonate | cytosol | 2.7.7.38 | G2583_1153 | -
MOAT: 3-deoxy-D-manno-octulosonic acid transferase | CMP-3-deoxy-D-manno-octulosonate + 2,3,2'3'-Tetrakis(beta-hydroxymyristoyl)-D-glucosaminyl-1,6-beta-D-glucosamine 1,4'-bisphosphate => H+ + CMP + KDO-lipid IV(A) | cytosol | 2.4.99.12 | G2583_4369 | -
MOAT2: 3-deoxy-D-manno-octulosonic acid transferase | CMP-3-deoxy-D-manno-octulosonate + KDO-lipid IV(A) => H+ + KDO(2)-lipid IV(A) + CMP | cytosol | 2.4.99.13 | G2583_4369 | -
EDTXS1: Endotoxin Synthesis (lauroyl transferase) | KDO(2)-lipid IV(A) + Dodecanoyl-ACP (n-C12:0ACP) => KDO(2)-lipid IV(A) with laurate + acyl carrier protein | cytosol | 2.3.1.241 | G2583_1313 | -
UAGAAT: UDP-N-acetylglucosamine acyltransferase | (R)-3-Hydroxytetradecanoyl-[acyl-carrier protein] + UDP-N-acetyl-D-glucosamine <=> UDP-3-O-(3-hydroxytetradecanoyl)-N-acetylglucosamine + acyl carrier protein | cytosol | 2.3.1.129 | G2583_1354 and G2583_0184 | -
UHGADA: UDP-3-O-acetylglucosamine deacetylase | UDP-3-O-(3-hydroxytetradecanoyl)-N-acetylglucosamine + H2O => UDP-3-O-(3-hydroxytetradecanoyl)-D-glucosamine + Acetate | cytosol | 3.5.1.108 | G2583_0100 | -
U23GAAT: UDP-3-O-(3-hydroxymyristoyl)glucosamine acyltransferase | UDP-3-O-(3-hydroxytetradecanoyl)-D-glucosamine + (R)-3-Hydroxytetradecanoyl-[acyl-carrier protein] => H+ + UDP-2,3-bis(3-hydroxytetradecanoyl)glucosamine + acyl carrier protein | cytosol | 2.3.1.191 | G2583_0182 | -
LPADSS: Lipid A disaccaride synthase | UDP-2,3-bis(3-hydroxytetradecanoyl)glucosamine + 2,3-Bis(3-hydroxytetradecanoyl)-beta-D-glucosaminyl 1-phosphate => UDP + H+ + Lipid A Disaccharide | cytosol | 2.4.1.182 | G2583_0185 | -
TDSK: Tetraacyldisaccharide 4'kinase | ATP + Lipid A Disaccharide => ADP + H+ + 2,3,2'3'-Tetrakis(beta-hydroxymyristoyl)-D-glucosaminyl-1,6-beta-D-glucosamine 1,4'-bisphosphate | cytosol | 2.7.1.130 | G2583_1150 | -
USHD: UDP-sugar hydrolase | H2O + UDP-2,3-bis(3-hydroxytetradecanoyl)glucosamine => UMP + 2 H+ + 2,3-Bis(3-hydroxytetradecanoyl)-beta-D-glucosaminyl 1-phosphate | cytosol | 3.6.1.54 | G2583_0644 | -
EDTXS2: Endotoxin Synthesis (myristoyl transferase) | Myristoyl-ACP (n-C14:0ACP) + KDO(2)-lipid IV(A) with laurate => acyl carrier protein + KDO(2)-lipid (A) | cytosol | 2.3.1.243 | G2583_2307 | -
HEPT1: Heptosyltransferase I (LPS core synthesis) | ADP-L-glycero-D-manno-heptose + KDO(2)-lipid (A) => H+ + heptosyl-kdo2-lipidA + ADP | cytosol | 2.4 | G2583_4360 | -
HEPT2: Heptosyltransferase II (LPS core synthesis) | ADP-L-glycero-D-manno-heptose + heptosyl-kdo2-lipidA => ADP + H+ + heptosyl-heptosyl-kdo2-lipidA | cytosol | 2 | G2583_4359 | -
HEPK1: LPS heptose kinase I (LPS core synthesis) | ATP + heptosyl-heptosyl-kdo2-lipidA => phospho-heptosyl-heptosyl-kdo2-lipidA + H+ + ADP | cytosol | - | G2583_4366 | -
HEPT3: Heptosyltransferase III (LPS core synthesis) | ADP-L-glycero-D-manno-heptose + phospho-heptosyl-heptosyl-kdo2-lipidA => heptosyl-phospho-heptosyl-heptosyl-kdo2-lipidA + H+ + ADP | cytosol | - | G2583_4368 | -
LIPAabcpp: Lipid A transport via ABC system (periplasm) | H2O [cytosol] + ATP [cytosol] + KDO(2)-lipid (A) [cytosol] => KDO(2)-lipid (A) [periplasm] + ADP [cytosol] + H+ [cytosol] + Phosphate [cytosol] | several | - | G2583_1149 | -
LIPAabctex: Lipid A transport via ABC system (periplasm to extracellular) | H2O [cytosol] + KDO(2)-lipid (A) [periplasm] + ATP [cytosol] => Phosphate [cytosol] + H+ [cytosol] + KDO(2)-lipid (A) [extracellular] + ADP [cytosol] | several | - | G2583_3925 and G2583_3926 and G2583_3924 and G2583_5091 and G2583_5092 | -
LIPAHTex: Lipid A:hexadecanoate transferase (n-C16:0) (extracellular membrane) | Hexadecanoate (n-C16:0) + H+ + KDO(2)-lipid (A) => H2O + hepta-acylated KDO(2)-lipid (A) | extracellular | - | G2583_0786 | -
PETNT161pp: Phosphoethanolamine transferase (c-C16:1) | phosphatidylethanolamine (dihexadec-9enoyl, n-C16:1) + KDO(2)-lipid (A) => 1,2-Diacyl-sn-glycerol (dihexadec-9-enoyl, n-C16:1) + phosphoethanolamine KDO(2)-lipid (A) | periplasm | - | G2583_4283 | -
ENLIPAabctex: Phosphoethanolamine lipid A transport via ABC system (periplasm to extracellular) | ATP [cytosol] + H2O [cytosol] + phosphoethanolamine KDO(2)-lipid (A) [periplasm] => Phosphate [cytosol] + H+ [cytosol] + phosphoethanolamine KDO(2)-lipid (A) [extracellular] + ADP [cytosol] | several | - | G2583_3925 and G2583_3926 and G2583_3924 and G2583_5091 and G2583_5092 | -
PETNT181pp: Phosphoethanolamine transferase (c-C16:1) | KDO(2)-lipid (A) + phosphatidylethanolamine (dioctadec-11-enoyl, n-C18:1) => 1,2-Diacyl-sn-glycerol (dioctadec-11-enoyl, n-C18:1) + phosphoethanolamine KDO(2)-lipid (A) | periplasm | - | G2583_4283 | -
EDTXS3: Endotoxin Synthesis (palmitoleoyl ACP) | cis-hexadec-9-enoyl-[acyl-carrier protein] (n-C16:1) + KDO(2)-lipid IV(A) => acyl carrier protein + KDO(2)-lipid IV(A) with palmitoleoyl | cytosol | - | G2583_2911 | -
EDTXS4: Endotoxin Synthesis (myristoyl transferase) | Myristoyl-ACP (n-C14:0ACP) + KDO(2)-lipid IV(A) with palmitoleoyl => cold adapted KDO(2)-lipid (A) + acyl carrier protein | cytosol | - | G2583_2307 | -
LIPACabcpp: Lipid (cold) A transport via ABC system (periplasm) | H2O [cytosol] + ATP [cytosol] + cold adapted KDO(2)-lipid (A) [cytosol] => Phosphate [cytosol] + cold adapted KDO(2)-lipid (A) [periplasm] + H+ [cytosol] + ADP [cytosol] | several | - | G2583_1149 | -
CLIPAabctex: Cold lipid A transport via ABC system (periplasm to extracellular) | H2O [cytosol] + ATP [cytosol] + cold adapted KDO(2)-lipid (A) [periplasm] => cold adapted KDO(2)-lipid (A) [extracellular] + ADP [cytosol] + H+ [cytosol] + Phosphate [cytosol] | several | - | G2583_3925 and G2583_3926 and G2583_3924 and G2583_5091 and G2583_5092 | -
O16A4COLIPAabctex: O16 antigen (x4) core oligosaccharide lipid A transport via ABC system (periplasm to extracellular) | H2O [cytosol] + (O16 antigen)x4 core oligosaccharide lipid A [periplasm] + ATP [cytosol] => (O16 antigen)x4 core oligosaccharide lipid A [extracellular] + ADP [cytosol] + H+ [cytosol] + Phosphate [cytosol] | several | - | G2583_3925 and G2583_3926 and G2583_3924 and G2583_5091 and G2583_5092 | -
O16AT: Rhamanosyl-N-acetylglucosamyl-undecaprenyl diphosphate O-acetyltransferase (LPS O16 antigen biosynthesis) | Acetyl-CoA + rhamanosyl-N-acetylglucosamyl-undecaprenyl diphosphate => Coenzyme A + O-acetyl-rhamanosyl-N-acetylglucosamyl-undecaprenyl diphosphate | cytosol | - | wbbJ | -
O16GLCT2: Glucosyltransferase II (LPS O16 antigen biosynthesis) | UDPglucose + galactofuranosyl-glucosyl-O-acetyl-rhamanosyl-N-acetylglucosamyl-undecaprenyl diphosphate => H+ + O16 antigen undecaprenyl diphosphate + UDP | cytosol | - | - | -
S7PI: Sedoheptulose 7-phosphate isomerase | Sedoheptulose 7-phosphate => D-Glycero-D-manno-heptose 7-phosphate | cytosol | 5.3.1.28 | G2583_0258 | -
GMHEPK: D-glycero-D-manno-heptose 7-phosphate kinase | ATP + D-Glycero-D-manno-heptose 7-phosphate => ADP + H+ + D-Glycero-D-manno-heptose 1,7-bisphosphate | cytosol | - | G2583_3776 | -
GMHEPPA: D-glycero-D-manno-heptose 1,7-bisphosphate phosphatase | H2O + D-Glycero-D-manno-heptose 1,7-bisphosphate => Phosphate + D-Glycero-D-manno-heptose 1-phosphate | cytosol | - | G2583_0204 | -
GMHEPAT: D-glycero-D-manno-hepose 1-phosphate adenyltransferase | ATP + H+ + D-Glycero-D-manno-heptose 1-phosphate => Diphosphate + ADP-D-glycero-D-manno-heptose | cytosol | 2.7.7.70 | G2583_3776 | -
AGMHE: ADP-D-glycero-D-manno-heptose epimerase | ADP-D-glycero-D-manno-heptose => ADP-L-glycero-D-manno-heptose | cytosol | 5.1.3.20 | G2583_4358 | -
UDPGDC: UDP-glucuronate C-4'' decarboxylase | Nicotinamide adenine dinucleotide + UDP-D-glucuronate => UDP-4-keto-pyranose + CO2 + Nicotinamide adenine dinucleotide - reduced | cytosol | 1.1.1.305 | G2583_2795 | -
UDPKAAT: UDP-4''-ketopentose:UDP-4-amino-4-deoxy-L-arabinose aminotransferase | UDP-4-keto-pyranose + L-Glutamate <=> 2-Oxoglutarate + uridine 5''-diphospho-{beta}-4-deoxy-4-amino-L-arabinose | cytosol | 2.6.1.87 | G2583_2793 | -
ULA4NFT: UDP-L-Ara4N formyltransferase | uridine 5''-diphospho-{beta}-4-deoxy-4-amino-L-arabinose + 10-Formyltetrahydrofolate => 5,6,7,8-Tetrahydrofolate + H+ + uridine 5''-diphospho-{beta}-4-deoxy-4-formamido-L-arabinose | cytosol | 2.1.2.13 | G2583_2795 | -